A KEGG organism pathway
Organism: Citrobacter sp. FDAARGOS_156 (Prokaryotes > Bacteria > Enterobacteria > Citrobacter)
Projected from a reference pathway through KEGG orthologs, so not all of it need apply to this organism.

[Genes]
- AL515_11615: endonuclease III [K10773; EC 3.2.2.-, 4.2.99.18]
- AL515_17390: uracil-DNA glycosylase [K03648; EC 3.2.2.27]
- AL515_19355: A/G-specific adenine glycosylase [K03575; EC 3.2.2.31]
- AL515_00695: bifunctional DNA-formamidopyrimidine glycosylase/DNA-(apurinic or apyrimidinic site) lyase [K10563; EC 3.2.2.23, 4.2.99.18]
- AL515_08150: endonuclease VIII [K05522; EC 3.2.2.-, 4.2.99.18]
- AL515_09650: DNA-3-methyladenine glycosylase 2 [K01247; EC 3.2.2.21]
- AL515_00285: DNA-3-methyladenine glycosylase I [K01246; EC 3.2.2.20]
- AL515_19960: G/U mismatch-specific DNA glycosylase [K03649; EC 3.2.2.28]
- AL515_10720: exodeoxyribonuclease III [K01142; EC 3.1.11.2]
- AL515_15265: deoxyribonuclease IV [K01151; EC 3.1.21.2]
- AL515_01960: DNA polymerase I [K02335; EC 2.7.7.7]
- AL515_18995: single-stranded-DNA-specific exonuclease RecJ [K07462; EC 3.1.-.-]
- AL515_00870: NAD-dependent DNA ligase LigB [K01972; EC 6.5.1.2]
- ligA (AL515_16600): NAD-dependent DNA ligase LigA [K01972; EC 6.5.1.2]

Name of this pathway: Base excision repair - Citrobacter sp. FDAARGOS_156
KEGG pathway cif03410
Class: Genetic Information Processing > Replication and repair
